Lipids in an organism or community that the file does not name
Subsystem of SRR9222102.asm1 (Gibbons-Lab/2021_microbiome_course_data), a genome-scale metabolic model of an organism or community that the file does not name. It holds 12 reactions and 10 genes.
The model file names no subsystems; reactions are grouped by the subsystem or pathway that their identifiers have in BiGG, VMH, KEGG or MetaCyc, so a group may be only a fragment of its pathway.

1. Acetyl CoA C acyltransferase  decanoyl CoA, EC 2.3.1.16
   Acetyl-CoA + Decanoyl CoA <=> 3-Oxododecanoyl-CoA + CoA  (cytosol)

2. Acetyl CoA C acyltransferase  dodecanoyl CoA
   Acetyl-CoA + Dodecanoyl CoA n C120CoA <=> 3-Oxotetradecanoyl-CoA + CoA  (cytosol)

3. Acyl CoA dehydrogenase  2 methylbutnoyl CoA, EC 1.3.99.2
   2 2-Methylbutanoyl-CoA + O2 => 2 Trans-2-Methylbut-2-enoyl-CoA + 2 H2O  (cytosol)
   Genes: k141_60_35

4. Acyl CoA dehydrogenase  decanoyl CoA, EC 1.3.99.3
   Decanoyl CoA + NAD+ <=> Trans-Dec-2-enoyl-CoA + H+ + NADH  (cytosol)
   Genes: k141_12_16 or k141_60_35

5. Acyl CoA dehydrogenase  dodecanoyl CoA
   Dodecanoyl CoA n C120CoA + NAD+ <=> H+ + NADH + Trans Dodec 2 enoyl CoA  (cytosol)
   Genes: k141_12_16 or k141_60_35

6. 3 hydroxyacyl CoA dehydratase  3 hydroxydodecanoyl CoA, EC 4.2.1.17, 4.2.1.74
   (S)-3-Hydroxydodecanoyl-CoA <=> H2O + Trans Dodec 2 enoyl CoA  (cytosol)
   Genes: k141_60_31

7. Acyl-CoA dehydrogenase (hexadecanoyl-CoA)
   NAD+ + Palmitoyl-CoA (n-C16:0CoA) <=> H+ + Trans-Hexadec-2-enoyl-CoA + NADH  (cytosol)
   Genes: k141_12_16 or k141_60_35

8. Enoyl CoA hydratase  bacterial, EC 4.2.1.17
   2-Methylprop-2-enoyl-CoA + H2O + H+ <=> S 3 Hydroxyisobutyryl CoA C25H38N7O18P3S  (cytosol)
   Genes: k141_60_31

9. 3 hydroxyacyl CoA dehydrogenase  acetoacetyl CoA, EC 1.1.1.35
   Acetoacetyl-CoA + H+ + NADH <=> S 3 Hydroxybutyryl CoA + NAD+  (cytosol)
   Genes: k141_60_32

10. 3 hydroxyacyl CoA dehydratase  3 hydroxybutanoyl CoA, EC 4.2.1.150, 4.2.1.17, 4.2.1.55
   S 3 Hydroxybutyryl CoA <=> Crotonoyl-CoA + H2O  (cytosol)
   Genes: k141_60_31

11. 3 hydroxyacyl CoA dehydrogenase
   3-Hydroxy-2-methylpropanoate + NAD+ => H+ + S Methylmalonate semialdehyde + NADH  (cytosol)
   Genes: k141_60_32

12. B-ketoacyl synthetase (n-C14:0), EC 2.3.1.41
   Acetyl-CoA + 17 H+ + 6 Malonyl CoA + 12 NADPH => 6 CO2 + 7 CoA + 5 H2O + 12 NADP+ + Tetradecanoate (n-C14:0)  (cytosol)
   Genes: (k141_17_39 and k141_68_5 and k141_68_6 and k141_68_7 and k141_68_8) or (k141_68_11 and k141_68_5 and k141_68_6 and k141_68_7 and k141_68_8)